Pyrimidine metabolism in Bifidobacteriaceae bacterium NR026
Subsystem of 2026098.4 (emmamglass/Gardnerella_Pangenome), a genome-scale metabolic model of Bifidobacteriaceae bacterium NR026. It holds 38 reactions and 57 genes.
The model file names no subsystems; reactions are grouped by the subsystem or pathway that their identifiers have in BiGG, VMH, KEGG or MetaCyc, so a group may be only a fragment of its pathway.
Gene identifiers with a prefix, such as gvg:HMPREF0421_21208, appear to be sequence matches in KEGG and can belong to other species.

- PPi -> UTP in the cytosol. UTP:RNA uridylyltransferase (EC 2.7.7.48, 2.7.7.52, 2.7.7.6), encoded by gvg:HMPREF0421_21208 or gvh:HMPREF9231_0803 or gvg:HMPREF0421_21258 or gvg:HMPREF0421_21209.
- H2O + CTP + H+ <-> NH3 + UTP in the cytosol. CTP aminohydrolase (EC 3.5.4.13), encoded by gvh:HMPREF9231_0072.
- H2O + ATP + L-Glutamine + UTP -> ADP + Phosphate + L-Glutamate + CTP + 2 H+ in the cytosol. CTP synthase (EC 6.3.4.2), encoded by gvg:HMPREF0421_21084.
- ATP + NH3 + UTP -> ADP + Phosphate + CTP + 2 H+ in the cytosol. Utp:Ammonia Ligase (Adp-Forming) (EC 6.3.4.2), encoded by gvg:HMPREF0421_21084.
- PPi -> CTP in the cytosol. Ctp:Rna Cytidylyltransferase (Dna-Directed) (EC 2.7.7.48, 2.7.7.6), encoded by gvg:HMPREF0421_21208 or gvh:HMPREF9231_0803 or gvg:HMPREF0421_21258 or gvg:HMPREF0421_21209.
- Orotidylic acid + PPi + H+ <-> PRPP + Orotate in the cytosol. OPRT (EC 2.4.2.10), encoded by gva:HMPREF0424_0921 or bla:BLA_0674.
- Uracil + PRPP -> PPi + H+ + UMP in the cytosol. UMP diphosphorylase (EC 2.4.2.9), encoded by gvg:HMPREF0421_20089.
- H2O + UMP -> Uridine + Phosphate in the cytosol. Rxnqt-4150 (EC 3.1.3.5), encoded by bih:BIP78_1623 or hip:CGSHiEE_04680.
- Phosphate + Uridine <-> Uracil + Ribose 1-phosphate in the cytosol. Uridine:Phosphate Alpha-D-Ribosyltransferase (EC 2.4.2.2, 2.4.2.3), encoded by psyt:DSAG12_03462.
- Phosphate + Deoxyuridine <-> deoxyribose-1-phosphate + Uracil in the cytosol. deoxyuridine:orthophosphate 2-deoxy-D-ribosyltransferase (EC 2.4.2.1, 2.4.2.23, 2.4.2.3), encoded by psyt:DSAG12_03462.
- ATP + H+ + UMP <-> ADP + UDP in the cytosol. Ump Kinase (EC 2.7.4.14, 2.7.4.22, 2.7.4.4), encoded by gvg:HMPREF0421_20809 or oek:FFI11_013145.
- Chinone + S-Dihydroorotate <-> Quinol + Orotate in the cytosol. (S)-dihydroorotate:quinone oxidoreductase (EC 1.3.5.2), encoded by gvh:HMPREF9231_1161.
- NAD + S-Dihydroorotate <-> NADH + H+ + Orotate in the cytosol. (S)-Dihydroorotate:Nad+ Oxidoreductase (EC 1.3.1.14, 1.3.3.2), encoded by tsu:Tresu_2513 or gvg:HMPREF0421_20752.
- PPi -> dCTP in the cytosol. Deoxycytidine Triphosphate:Dna Deoxynucleotidyltransferase (Dna-Directed) (EC 2.7.7.7), encoded by sbk:SHEWBE_3294 or gvg:HMPREF0421_20519 or sphd:HY78_02190 or gvh:HMPREF9231_0002 or gvh:HMPREF9231_0991 or gvg:HMPREF0421_20562 or gvg:HMPREF0421_20270 or stek:AXG53_12625 or has:Halsa_0336 or hho:HydHO_0530 or gvh:HMPREF9231_0826 or acg:AWM71_02820 or gvh:HMPREF9231_1326 or gvg:HMPREF0421_21184 or sti:Sthe_0940.
- H2O + H+ + dCTP <-> NH3 + dUTP in the cytosol. Dctp Deaminase (EC 3.5.4.13), encoded by gvh:HMPREF9231_0072.
- dUTP + H2O -> dUMP + PPi + 2 H+ in the cytosol. Dutp Pyrophosphatase (EC 3.6.1.19, 3.6.1.23), encoded by gvh:HMPREF9231_1158 or gvg:HMPREF0421_20624 or cst:CLOST_0588.
- ATP + H+ + dUMP <-> dUDP + ADP in the cytosol. ATP:dUMP phosphotransferase (EC 2.7.4.4, 2.7.4.9), encoded by gvh:HMPREF9231_1283.
- UDP + trdrd <-> H2O + dUDP + trdox in the cytosol. 2'-Deoxyuridine 5'-diphosphate:oxidized-thioredoxin (EC 1.17.4.1), encoded by gva:HMPREF0424_0176 or jpo:G7058_09485 or gvg:HMPREF0421_21332 or mev:Metev_0772.
- trdox + NADPH + H+ <-> trdrd + NADP in the cytosol. Thioredoxin Reductase (Nadph) (EC 1.6.4.5, 1.8.1.9), encoded by sfu:Sfum_3874 or tsm:ASU32_13775 or gvg:HMPREF0421_20118 or cmr:Cycma_1744.
- CDP + trdrd <-> dCDP + H2O + trdox in the cytosol. 2'-Deoxycytidine diphosphate:oxidized-thioredoxin 2'-oxidoreductase (EC 1.17.4.1), encoded by gva:HMPREF0424_0176 or jpo:G7058_09485 or gvg:HMPREF0421_21332 or mev:Metev_0772.
- ATP + H+ + dCMP <-> ADP + dCDP in the cytosol. Cytidylate Kinase (EC 2.7.4.14, 2.7.4.25), encoded by oek:FFI11_013145.
- H2O + dUMP -> Deoxyuridine + Phosphate in the cytosol. 5'-Nucleotidase (Dump) (EC 3.1.3.5), encoded by bih:BIP78_1623 or hip:CGSHiEE_04680.
- 5-10-Methylenetetrahydrofolate + dUMP -> dTMP + Dihydrofolate in the cytosol. 5,10-Methylenetetrahydrofolate:dUMP C-methyltransferase (EC 2.1.1.45), encoded by gvg:HMPREF0421_20547.
- dTMP + ATP + H+ <-> dTDP + ADP in the cytosol. Thymidylate Kinase (EC 2.7.4.12, 2.7.4.13, 2.7.4.9), encoded by gvh:HMPREF9231_1283.
- H2O + dTMP -> Thymidine + Phosphate in the cytosol. 5'-nucleotidase (dTMP) (EC 3.1.3.35, 3.1.3.5), encoded by bih:BIP78_1623 or hip:CGSHiEE_04680.
- PPi -> TTP in the cytosol. Deoxythymidine Triphosphate:Dna Deoxynucleotidyltransferase (Dna-Directed) (EC 2.7.7.7), encoded by sbk:SHEWBE_3294 or gvg:HMPREF0421_20519 or sphd:HY78_02190 or gvh:HMPREF9231_0002 or gvh:HMPREF9231_0991 or gvg:HMPREF0421_20562 or gvg:HMPREF0421_20270 or stek:AXG53_12625 or has:Halsa_0336 or hho:HydHO_0530 or gvh:HMPREF9231_0826 or acg:AWM71_02820 or gvh:HMPREF9231_1326 or gvg:HMPREF0421_21184 or sti:Sthe_0940.
- H+ + Orotidylic acid -> CO2 + UMP in the cytosol. ODCase (EC 4.1.1.23), encoded by gvg:HMPREF0421_20759 or gvg:HMPREF0421_20750.
- UppppU + H2O -> UTP + H+ + UMP in the cytosol. P1,P4-Bis(5'-Uridyl)-Tetraphosphate Uridylohydrolase (EC 3.6.1.17), encoded by tth:TT_C1859.
- H2O + 2 ATP + L-Glutamine + H2CO3 -> Carbamoylphosphate + 2 ADP + Phosphate + L-Glutamate + 2 H+ in the cytosol. CARBPSYN-RXN (EC 6.3.5.5), encoded by gvg:HMPREF0421_20758 or haxi:HAALTHF_04080n or gvg:HMPREF0421_20757.
- L-Aspartate + Carbamoylphosphate -> Phosphate + H+ + N-Carbamoyl-L-aspartate in the cytosol. ASPCARBTRANS-RXN (EC 2.1.3.2), encoded by gvg:HMPREF0421_20748.
- N-Carbamoyl-L-aspartate + H+ <-> S-Dihydroorotate + H2O in the cytosol. Dihydroorotase (EC 3.5.2.3), encoded by sdi:SDIMI_v3c05050 or gvg:HMPREF0421_20749.
- CMP + H2O <-> Cytosine + alpha-D-Ribose 5-phosphate in the cytosol. Cytidine-5'-Monophosphate Phosphoribohydrolase (EC 3.2.2.10), encoded by prag:EKN56_03970.
- Phosphate -> UDP in the cytosol. Polyribonucleotide:Phosphate Uridylyltransferase (EC 2.7.7.8), encoded by gvg:HMPREF0421_20335.
- Phosphate -> CDP in the cytosol. Polyribonucleotide:Phosphate Cytidylyltransferase (EC 2.7.7.8), encoded by gvg:HMPREF0421_20335.
- ATP + CMP + H+ <-> ADP + CDP in the cytosol. Cytidylate Kinase (EC 2.7.4.14, 2.7.4.25), encoded by oek:FFI11_013145.
- dCMP + H2O -> Deoxycytidine + Phosphate in the cytosol. 5'-Nucleotidase (Dcmp) (EC 3.1.3.-, 3.1.3.5), encoded by bih:BIP78_1623 or hip:CGSHiEE_04680.
- H2O + CMP -> Cytidine + Phosphate in the cytosol. Cytidine-5'-Monophosphate Phosphohydrolase (EC 3.1.3.5, 3.1.3.91), encoded by bih:BIP78_1623 or hip:CGSHiEE_04680.
- Pseudouridine + ATP <-> Pseudouridine 5'-phosphate + ADP + H+ in the cytosol. ATP:pseudouridine 5'-phosphotransferase (EC 2.7.1.83), encoded by gvg:HMPREF0421_21148.